Cholesterol metabolism in Roseburia nov ERR171282
Subsystem of AGORA2 Roseburia nov ERR171282, a genome-scale metabolic model of Roseburia nov ERR171282, version 2.01. It holds 4 reactions and 4 genes.

- Dimethylallyl diphosphate + Isopentenyl diphosphate -> Geranyl diphosphate + Diphosphate in the cytosol. Dimethylallyltranstransferase (EC 2.5.1.1), encoded by unknown genes and ERR171282.contigs.RAST.CDS.2884. Rhea 22411; KEGG R01658; MetaNetX MNXR97512.
- Geranyl diphosphate + Isopentenyl diphosphate -> Farnesyl diphosphate + Diphosphate in the cytosol. Geranyltranstransferase (EC 2.5.1.10), encoded by ERR171282.contigs.RAST.CDS.2884 and unknown genes. Rhea 19364; KEGG R02003; MetaNetX MNXR99634.
- Farnesyl diphosphate + Isopentenyl diphosphate -> 2-trans,6-trans,10-trans-geranylgeranyl diphosphate(3-) + Diphosphate in the cytosol. Farnesyltranstransferase (EC 2.5.1.29), encoded by ERR171282.contigs.RAST.CDS.1944. MetaNetX MNXR55435.
- Farnesyl diphosphate + Isopentenyl diphosphate -> Diphosphate + trans,trans,cis-Geranylgeranyl diphosphate in the cytosol. Farnesyltranstransferase (Trans, Trans, Cis-Geranylgeranyl Diphosphate-Generating) (EC 2.5.1.-), encoded by ERR171282.contigs.RAST.CDS.1327 or ERR171282.contigs.RAST.CDS.1886. MetaNetX MNXR99666.

Genes: ERR171282.contigs.RAST.CDS.2884, ERR171282.contigs.RAST.CDS.1944, ERR171282.contigs.RAST.CDS.1327, ERR171282.contigs.RAST.CDS.1886